AGORA2 Acinetobacter baumannii NIPH 24: Valine, leucine, and isoleucine metabolism
Organism: Acinetobacter baumannii NIPH 24
36 reactions and 46 genes.

- (S)-3-Hydroxyisobutyryl-CoA + H2O -> 3-hydroxy-2-methylpropanoate + CoA + H+ in the cytosol. 3-hydroxyisobutyryl-CoA hydrolase (EC 3.1.2.4), encoded by F996_RS04575 or F996_RS15110.
- 3-hydroxy-2-methylpropanoate + NAD+ -> 2-methyl-3-oxopropanoate + H+ + NADH in the cytosol. 3 hydroxyisobutyrate dehydrogenase (EC 1.1.1.31), encoded by F996_RS04595 or (F996_RS12050 or F996_RS16210 or F996_RS16845 or F996_RS08150 or F996_RS21670).
- 2-methyl-3-oxopropanoate + CoA + NAD+ -> CO2 + NADH + Propanoyl-CoA in the cytosol. methylmalonate-semialdehyde dehydrogenase (EC 1.2.1.27), encoded by F996_RS10725 or F996_RS04600 or F996_RS11620.
- 2 isobutyryl-CoA(4-) + O2 -> 2 2-Methylprop-2-enoyl-CoA + 2 H2O in the cytosol. acyl-CoA dehydrogenase (Isobutiryl-CoA) (EC 1.3.8.1), encoded by F996_RS12055 or F996_RS04585 or F996_RS16195 or F996_RS13525 or F996_RS16250.
- FAD + isobutyryl-CoA(4-) <-> 2-Methylprop-2-enoyl-CoA + FADH2 in the cytosol. 2-Methylpropanoyl-coa[c]:(acceptor) 2,3-oxidoreductase (EC 1.3.8.1, 1.3.8.7, 1.3.99.12), encoded by F996_RS14855.
- (R)-2,3-Dihydroxy-3-methylbutanoate -> 3-methyl-2-oxobutanoate + H2O in the cytosol. dihydroxy-acid dehydratase (2,3-dihydroxy-3-methylbutanoate) (EC 4.2.1.9), encoded by 1217646.3.24.peg.
- 3-Carboxy-3-hydroxy-4-methylpentanoate + CoA + H+ <-> 3-methyl-2-oxobutanoate + Acetyl-CoA + H2O in the cytosol. 3-methyl-2-oxobutanoate synthase (EC 2.3.3.13, 4.1.3.12), encoded by 1217646.3.3143.peg.
- 2-Oxoglutarate + L-valine <-> 3-methyl-2-oxobutanoate + L-glutamate in the cytosol. Valine Transaminase (EC 2.6.1.42, 2.6.1.6), encoded by 1217646.3.524_18.peg.
- 2-Oxoglutarate + L-isoleucine <-> 3-methyl-2-oxopentanoate + L-glutamate in the cytosol. Isoleucine Transaminase (EC 2.6.1.42), encoded by 1217646.3.524_18.peg.
- 3-methyl-2-oxopentanoate + CoA + NAD+ -> 2-methylbutanoyl-CoA(4-) + CO2 + NADH in the cytosol. 2-oxoisovalerate dehydrogenase (acylating; 3-methyl-2-oxopentanoate) (EC 1.2.1.25), no gene assigned.
- 2-methylbutanoyl-CoA(4-) + FAD <-> 2-methylcrotonoyl-CoA(4-) + FADH2 in the cytosol. (S)-2-methylbutanoyl-coa[c]:acceptor 2,3-oxidoreductase (EC 1.3.8.1, 1.3.8.7, 1.3.99.12), encoded by F996_RS14855.
- 2 2-methylbutanoyl-CoA(4-) + O2 -> 2 2-methylcrotonoyl-CoA(4-) + 2 H2O in the cytosol. (S)-2-methylbutanoyl-CoA:oxygen 2,3-oxidoreductase (EC 1.3.8.1), encoded by (F996_RS13335 or F996_RS11125 or F996_RS07395 or F996_RS04545 or F996_RS11405 or F996_RS07605) or (F996_RS13525 or F996_RS16250 or F996_RS16195 or F996_RS12055 or F996_RS04585).
- 2-Oxoglutarate + L-leucine <-> 4-methyl-2-oxopentanoate + L-glutamate in the cytosol. Leucine Transaminase (EC 2.6.1.42, 2.6.1.6, 2.6.1.67), encoded by 1217646.3.524_18.peg.
- 4-methyl-2-oxopentanoate + CoA + NAD+ <-> CO2 + Isovaleryl-CoA + NADH in the cytosol. 2-oxoisovalerate dehydrogenase (acylating; 4-methyl-2-oxopentaoate) (EC 1.2.1.25), no gene assigned.
- FAD + Isovaleryl-CoA <-> 3-methylbut-2-enoyl-CoA(4-) + FADH2 in the cytosol. 3-Methylbutanoyl-CoA:(acceptor) 2,3-oxidoreductase (EC 1.3.8.4), encoded by F996_RS16120.
- 3-methylbut-2-enoyl-CoA(4-) + ATP + Bicarbonate <-> trans-3-methylglutaconyl-CoA(5-) + ADP + H+ + phosphate in the cytosol. Methylcrotonyl-CoA carboxylase (EC 6.4.1.4), encoded by F996_RS16135 or (F996_RS16125 and unknown gene).
- Hydroxymethylglutaryl-CoA <-> trans-3-methylglutaconyl-CoA(5-) + H2O in the cytosol. (S)-3-Hydroxy-3-methylglutaryl-CoA hydro-lyase (EC 4.2.1.18), encoded by F996_RS16130.
- D-erythro-3-Methylmalate + NAD+ -> 2-Oxobutanoate + CO2 + NADH in the cytosol. (2R,3S)-3-methylmalate:NAD+ oxidoreductase, encoded by 1217646.3.3198.peg.
- 2-Oxobutanoate + Hydroxy ethyl Thiamin diphosphate <-> (S)-2-Aceto-2-hydroxybutanoate + Thiamine diphosphate in the cytosol. (S)-2-Aceto-2-hydroxybutanoate pyruvate-lyase (carboxylating) (EC 2.2.1.6), encoded by 1217646.3.3072_7.peg or 1217646.3.3073_6.peg.
- (S)-2-Aceto-2-hydroxybutanoate <-> (R)-3-Hydroxy-3-methyl-2-oxopentanoate in the cytosol. (S)-2-Aceto-2-hydroxybutanoate isomerase (EC 1.1.1.86, 5.4.99.3), encoded by F996_RS20470.
- (R)-2,3-Dihydroxy-3-methylpentanoate + NADP+ <-> (R)-3-Hydroxy-3-methyl-2-oxopentanoate + H+ + NADPH in the cytosol. (R)-2,3-Dihydroxy-3-methylpentanoate:NADP+ oxidoreductase (EC 1.1.1.86), encoded by F996_RS20470.
- (S)-2-Aceto-2-hydroxybutanoate + H+ + NADPH <-> (R)-2,3-Dihydroxy-3-methylpentanoate + NADP+ in the cytosol. ketol-acid reductoisomerase (2-Acetolactate) (EC 1.1.1.86), encoded by 1217646.3.3071.peg.
- (R)-2,3-Dihydroxy-3-methylpentanoate -> 3-methyl-2-oxopentanoate + H2O in the cytosol. Dihydroxy-acid dehydratase (2,3-dihydroxy-3-methylpentanoate) (EC 4.2.1.9), encoded by 1217646.3.24.peg.
- H+ + Pyruvate + Thiamine diphosphate -> CO2 + Hydroxy ethyl Thiamin diphosphate in the cytosol. pyruvatethiamin diphosphate acetaldehydetransferase (EC 2.2.1.6), encoded by F996_RS10305 or (F996_RS20480 and F996_RS20475) or F996_RS06020.
- (S)-2-Acetolactate + Thiamine diphosphate <-> Hydroxy ethyl Thiamin diphosphate + Pyruvate in the cytosol. 2-Acetolactate pyruvate-lyase (carboxylating) (EC 2.2.1.6), encoded by 1217646.3.3072_7.peg or 1217646.3.3073_6.peg.
- S-Acetyldihydrolipoamide + Thiamine diphosphate -> Hydroxy ethyl Thiamin diphosphate + lipoamide in the cytosol. Lipoamide synthase (EC 1.2.4.1), encoded by F996_RS06020.
- 3-Carboxy-2-hydroxy-4-methylpentanoate + NAD+ <-> 3-Carboxy-4-methyl-2-oxopentanoate + H+ + NADH in the cytosol. 3-isopropylmalate dehydrogenase (EC 1.1.1.85), encoded by 1217646.3.3198.peg.
- 3-Carboxy-4-methyl-2-oxopentanoate + H+ -> 4-methyl-2-oxopentanoate + CO2 in the cytosol. 2-Oxo-4-methyl-3-carboxypentanoate decarboxylation (EC 1.1.1.85), no gene assigned.
- 3-Carboxy-2-hydroxy-4-methylpentanoate <-> 2-Isopropylmaleate + H2O in the cytosol. 3-isopropylmalate dehydratase (EC 4.2.1.33), encoded by 1217646.3.3200_16.peg or 1217646.3.3201_15.peg.
- 2-Isopropylmaleate + H2O <-> 3-Carboxy-3-hydroxy-4-methylpentanoate in the cytosol. 2-isopropylmalate hydratase (EC 4.2.1.33), encoded by 1217646.3.3200_16.peg or 1217646.3.3201_15.peg.
- (R)-2,3-Dihydroxy-3-methylbutanoate + NADP+ <-> (S)-2-Acetolactate + H+ + NADPH in the cytosol. ketol-acid reductoisomerase (2,3-dihydroxy-3-methylbutanoate) (EC 1.1.1.86), encoded by 1217646.3.3071.peg.
- (S)-2-Acetolactate <-> 2-Oxo-3-hydroxyisovalerate in the cytosol. (S)-2-Acetolactate isomerase (EC 5.4.99.3, 1.1.1.86), encoded by 1217646.3.3071.peg.
- (R)-2,3-Dihydroxy-3-methylbutanoate + NADP+ <-> 2-Oxo-3-hydroxyisovalerate + H+ + NADPH in the cytosol. ketol-acid reductoisomerase (2,3-dihydroxy-3-methylbutanoate) (EC 1.1.1.86), encoded by 1217646.3.3071.peg.
- 2-methylacetoacetyl-CoA(4-) + CoA -> Acetyl-CoA + Propanoyl-CoA in the cytosol. 2-Methylacetyl-CoA thiolase (EC 2.3.1.16), encoded by F996_RS21675 or F996_RS14365 or F996_RS08155 or F996_RS12495 or F996_RS08200.
- CoA + 3-oxopropanoate + NAD+ -> Acetyl-CoA + CO2 + NADH in the cytosol. methylmalonate-semialdehyde dehydrogenase (malonic semialdehyde) (EC 1.2.1.27), encoded by F996_RS11620 or F996_RS04600 or F996_RS10725.
- Acetoacetate + Succinyl-CoA -> Acetoacetyl-CoA + Succinate in the cytosol. 3-oxoacid CoA-transferase (Succinyl-CoA: acetoacetate) (EC 2.8.3.5), no gene assigned.

Genes: F996_RS20470, F996_RS14855, F996_RS04575, F996_RS15110, 1217646.3.3143.peg, 1217646.3.3072_7.peg, 1217646.3.3073_6.peg, F996_RS10305, F996_RS20480, F996_RS20475, F996_RS06020, F996_RS13335, F996_RS11125, F996_RS07395, F996_RS04545, F996_RS11405, F996_RS07605, F996_RS13525, F996_RS16250, F996_RS16195, F996_RS12055, F996_RS04585, F996_RS16120, 1217646.3.3071.peg, 1217646.3.24.peg, F996_RS04595, F996_RS12050, F996_RS16210, F996_RS16845, F996_RS08150, F996_RS21670, 1217646.3.524_18.peg, 1217646.3.3198.peg, 1217646.3.3200_16.peg, 1217646.3.3201_15.peg, F996_RS21675, F996_RS14365, F996_RS08155, F996_RS12495, F996_RS08200, F996_RS16135, F996_RS16125, F996_RS16130, F996_RS10725, F996_RS04600, F996_RS11620